One subsystem of AGORA2 Streptococcus mutans TCI 85, a genome-scale metabolic model of Streptococcus mutans TCI 85, version 2.01: 4 reactions and 9 genes.

1. Oxaloacetate Decarboxylase, EC 1.1.1.38, 1.1.1.40, 4.1.1.-, 4.1.1.3
   H+ + Oxaloacetate => CO2 + Pyruvate  (cytosol)
   Genes: K5G_RS0104625 or K5G_RS0104590 or K5G_RS0104595 or (K5G_RS0104195 or WP_019319385.1)

2. ATP:(R)-Glycerate 3-Phosphotransferase Ec:2.7.1.31
   ATP + D-glycerate => 3-Phospho-D-glycerate + ADP + H+  (cytosol)
   Genes: (K5G_RS0105700 or WP_002281146.1) or K5G_RS0104275

3. Isocitrate:NADP+ Oxidoreductase (Decarboxylating) Ec:1.1.1.42
   Isocitrate + NADP+ <=> oxalatosuccinate(3-) + H+ + NADPH  (cytosol)
   Genes: K5G_RS0103040

4. Oxalosuccinate:NADP+ Oxidoreductase (Decarboxylating) Ec:1.1.1.42
   oxalatosuccinate(3-) + H+ => 2-Oxoglutarate + CO2  (cytosol)
   Genes: K5G_RS0103040

Genes: K5G_RS0104625, K5G_RS0104590, K5G_RS0104595, K5G_RS0104195, WP_019319385.1, K5G_RS0103040, K5G_RS0105700, WP_002281146.1, K5G_RS0104275

Subsystem: Unassigned